One subsystem of 1965571.0 (lanl/friendlyNets), a genome-scale metabolic model of Erysipelatoclostridium sp. An173: 11 reactions and 10 genes.
The model file names no subsystems; reactions are grouped by the subsystem or pathway that their identifiers have in BiGG, VMH, KEGG or MetaCyc, so a group may be only a fragment of its pathway.

1. N-Acetyl-D-glucosamine-6-phosphate amidohydrolase, EC 3.5.1.25
   N-Acetyl-D-glucosamine 6-phosphate + H2O ⇌ Acetate + D-Glucosamine phosphate  (cytosol)
   Genes: WP_087370480.1

2. D-glucosamine-6-phosphate aminohydrolase (ketol isomerizing), EC 3.5.99.6
   H2O + D-Glucosamine phosphate → NH3 + D-fructose-6-phosphate  (cytosol)
   Genes: WP_087373613.1 or WP_087300801.1 or WP_087373232.1

3. D-Glucosamine 1-phosphate 1,6-phosphomutase, EC 5.4.2.10
   D-Glucosamine1-phosphate ⇌ D-Glucosamine phosphate  (cytosol)
   Genes: WP_087300962.1

4. ATP:N-acyl-D-mannosamine 6-phosphotransferase, EC 2.7.1.60
   N-Acetyl-D-mannosamine + ATP → N-Acetylmannosamine 6-phosphate + ADP + H+  (cytosol)
   Genes: WP_087303054.1

5. UDP-N-acetylmuramate:NADP+ oxidoreductase, EC 1.1.1.158, 1.3.1.98
   NADP + UDP-MurNAc ⇌ UDP-N-acetylglucosamine enolpyruvate + NADPH + H+  (cytosol)
   Genes: WP_087370859.1

6. chitobiose N-acetylglucosaminohydrolase, EC 3.2.1.52
   Chitobiose + H2O → 2 N-Acetyl-D-glucosamine  (cytosol)
   Genes: WP_087373846.1

7. Acetyl-CoA:D-glucosamine-1-phosphate N-acetyltransferase, EC 2.3.1.157
   D-Glucosamine1-phosphate + Acetyl-CoA → N-Acetyl-D-glucosamine1-phosphate + CoA + H+  (cytosol)
   Genes: WP_087373706.1 and WP_087373706.1

8. UTP:N-acetyl-alpha-D-glucosamine-1-phosphate uridylyltransferase, EC 2.7.7.23
   UTP + N-Acetyl-D-glucosamine1-phosphate → PPi + UDP-N-acetylglucosamine  (cytosol)
   Genes: WP_087373706.1 and WP_087373706.1

9. Phosphoenolpyruvate:UDP-N-acetyl-D-glucosamine 1-carboxyvinyl-transferase, EC 2.5.1.7
   UDP-N-acetylglucosamine + Phosphoenolpyruvate → Phosphate + UDP-N-acetylglucosamine enolpyruvate  (cytosol)
   Genes: WP_087298600.1

10. UDP-N-acetyl-D-glucosamine 4-epimerase, EC 5.1.3.2, 5.1.3.7
   UDP-N-acetylglucosamine → UDP-N-acetyl-D-galactosamine  (cytosol)

11. UDP-N-acetyl-D-glucosamine 2-epimerase, EC 5.1.3.14
   UDP-N-acetylglucosamine → UDP-N-acetyl-D-mannosamine  (cytosol)

Subsystem: Amino sugar and nucleotide sugar metabolism